One subsystem of Model Exported from COBRA Toolbox (VorholtLab/PhyllosphereDynamics), a genome-scale metabolic model of an organism or community that the file does not name: 258 reactions.

Boundary reactions, cytosol, leaves the system: Aminoacetaldehyde; Heme O C49H56FeN4O5; Molybdate; Siroheme.

Boundary reactions, extracellular space, both ways: 2',3'-Cyclic AMP; 2',3'-Cyclic CMP; 2',3'-Cyclic GMP; 2',3'-Cyclic UMP; N 2 methyl 3 5 dinitrophenyl 4 methyl 3 5 dinitroaniline; N N bis 3 5 dinitrotolyl amine; 3 AMP; 3 CMP; 3 Hydroxy 4 acetylthiobutanoic acid; 3-Methylbutanoic acid; 3 UMP; 4-Amino-5-hydroxymethyl-2-methylpyrimidine; 4-Hydroxybenzoate; Trans 4 Hydroxy L proline; 5'-deoxyribose; 6 acetylthiohexanoic acid; L-alanine-L-glutamate; Alpha L Arabinan; L-Cysteate; 3 Hydroxyphenylbutanoic acid; 3 Hydroxy 10 phenyldecanoic acid; 3 Hydroxy 7 phenylheptanoic acid; 3 Hydroxy 9 phenylnonanoic acid; 3 Hydroxy 8 phenyloctanoic acid; Acetate; Acetoacetate; N-Acetyl-D-glucosamine; N-Acetylneuraminate; Cis-Aconitate; R Acetoin; Adenosine; Agmatine; 2-Oxoglutarate; Ala L asp L; Ala L glu L; L-Alanine; L alaninylhistidine; L alaninylleucine; L alaninylthreonine; L alaninyltryptophan; Alginate 5 units of D mannuronate completelly acetylated; L-Arabinose; Arbutin 6-phosphate; Arbutin; L-Arginine; L-Asparagine; Arsenite; Arsenate; L-Aspartate; Butyrate (n-C4:0); Butanesulfonate; Butanesulfonate; Benzoate; Calcium; L-Carnosine; Cellobiose; Cys Gly; Choline; Choline sulfate; Trans-Cinnamate; Citrate; Chloride; CO_2; Carbon monoxide; Cobalt; L-Carnitine; Copper; L-Cysteine; Cytidine; 2,3-dihydroxybenzoate; Decanoate (n-C10:0); Dextrin; N,N-Dimethylglycine; Dimethyl sulfone; Deoxyribose; 1-deoxy-D-xylulose; Ethanesulfonate; Ethanesulfonate; Ethanol; Formaldehyde; Iron (II); Iron (III); Fe(III)dicitrate; Ferrypyoverdine P putida KT2440 specific; Folate; Formate; D-Fructose; Fumarate; Sn-Glycero-3-phosphocholine; Beta D-Galactose; D-Galactose; D-Galactonate; Galactomannan(n=4 repeat units mannose, alpha-1,4 man); Galactomannan(n=6 repeat units mannose, alpha-1,4 man); D-Galacturonate; D-Glucosamine; D-Glucose; Alpha D-glucose; Glucomannan (n=4 repeat units, glc beta-1,4 man); Glucomannan (n=6 repeat units, glc beta-1,4 man); D-Gluconate; D-Glucuronate; L-Glutamine; L-Glutamate; Glutarate; Gly asn L; Gly asp L; Glycine; Gly glu L; Gly pro L C7H12N2O3; Glycine betaine; Glycerol 2-phosphate; Glycerol 3-phosphate; Glycerol; L glycinylglutamine; L glycinylglutamate; Glycylglycine; L Glycinylmethionine; Glycylphenylalanine; L glycinylserine; Reduced glutathione; Guanine; Hydrogen; Hydrogen peroxide; H_2O; H+; Hexadecanoate (n-C16:0); Hexanesulfonate; L-Histidine; L histidinylglycine; L histidinylhistidine; L-Homoserine; Heptanoate; Hexanoate (n-C6:0); Hypoxanthine; Isocitrate; Indole 3 acetaldehyde; L-Isoleucine; Indole 3 acetate; Indole; Myo-Inositol; Inosine; Isethionic acid; Isethionate; Potassium; D-Lactate; L-Lactate; Lactose; L-Leucine; Leucylleucine.

Boundary reactions, extracellular space, both ways: Linoleic acid (all cis C18:2) n-6; D-Lysine; L-Lysine; M-Xylene; D-Malate; L-Malate; Maltose; Maltoheptaose; Maltohexaose; Maltotriose; D-Mannose; Mannotetraose; Met L ala L C8H16N2O3S; D-Methionine; L-Methionine; L-methionine-R-sulfoxide; L-Methionine Sulfoxide; Magnesium; Manganese; D-Mannitol; Molybdate; Methanesulfonate; Nicotinate; Ammonium; NMN; Nitrite; Nitrate; Nonanoate; O_2; Octadecanoate (n-C18:0); Octadecenoate (n-C18:1); Octanoate (n-C8:0); Ornithine; Oxalate; P-methyltoluene; Phenylacetaldehyde; Phenylethyl alcohol; Pentanesulfonate; L-Phenylalanine; 10 Phenyldecanoic acid; 7 Phenylheptanoic acid; 6 Phenylhexanoic acid; Protoheme; 9 Phenylnonanoic acid; 8 Phenyloctanoic acid; 5 phenylvaleric acid; Phosphate; Pantothenate; Propionate (n-C3:0); Propanoyl phosphate; 1-Propanol; L-Proline; L-Prolinylglycine; Proline-histidine-glutamine tripeptide; Pentanoate; Putrescine; Petroselaidic acid; Pyridoxine; Pyoverdine P putida specific; Pyruvate; Quinate; Raffinose; Ribitol; D-Ribose; L-Rhamnose; N Ribosylnicotinamide; Salmochelin-S4; Salmochelin-S4-Fe-III; D-Sorbitol; Selenate; L-Serine; Serine-glutamine-glycine tripeptide; Siroheme; Shikimate; Selenite; Sulfite; Sulfate; Spermidine; Succinate; Sucrose; Sulfoacetate; Sulfoacetate; D-tartrate; L-tartrate; Taurine; Thiamin; L-Threonine; 2 4 6 Trinitrotoluene; Toluene; Trehalose; L-Tryptophan; Thiosulfate; Tetradecanoate (n-C14:0); L-Tyrosine; Urea; Uridine; Vaccenic acid; D Valine; L-Valine; Zinc; Carbonic acid; Methanol; Riboflavin C17H20N4O6.

Boundary reactions, extracellular space, enters the system: D-Xylose.

Subsystem: Exchange/demand reaction